# Carbon metabolism - Deinococcus aquaticus
KEGG pathway daqu01200
Organism: Deinococcus aquaticus (Prokaryotes > Bacteria > Deinococcota > Deinococcus)
Genes are placed on KEGG's reference pathway by orthology. The organism may not use every step.
Class: Pathway map

Carbon metabolism is the most basic aspect of life. This map presents an overall view of central carbon metabolism, where the number of carbons is shown for each compound denoted by a circle, excluding a cofactor (CoA, CoM, THF, or THMPT) that is replaced by an asterisk. The map contains carbon utilization pathways of glycolysis (map00010), pentose phosphate pathway (map00030), and citrate cycle (map00020), and six known carbon fixation pathways (map00710 and map00720) as well as some pathways of methane metabolism (map00680). The six carbon fixation pathways are: (1) reductive pentose phosphate cycle (Calvin cycle) in plants and cyanobacteria that perform oxygenic photosynthesis, (2) reductive citrate cycle in photosynthetic green sulfur bacteria and some chemolithoautotrophs, (3) 3-hydroxypropionate bi-cycle in photosynthetic green nonsulfur bacteria, two variants of 4-hydroxybutyrate pathways in Crenarchaeota called (4) hydroxypropionate-hydroxybutyrate cycle and (5) dicarboxylate-hydroxybutyrate cycle, and (6) reductive acetyl-CoA pathway in methanogenic bacteria.

Glycolysis (Embden-Meyerhof pathway), glucose => pyruvate (module M00001, complete in this genome):
Step 1: alpha-D-Glucose => alpha-D-Glucose 6-phosphate. ATP + alpha-D-Glucose <=> ADP + alpha-D-Glucose 6-phosphate (R01786, EC 2.7.1.2). Catalysed by glucokinase: M8445_05455. Alternatively: Polyphosphate + alpha-D-Glucose <=> Polyphosphate + alpha-D-Glucose 6-phosphate (R02189, EC 2.7.1.63). Catalysed by polyphosphate glucokinase: M8445_11190.
Step 2: alpha-D-Glucose 6-phosphate <=> D-Fructose 6-phosphate (R13199, EC 5.3.1.9). Catalysed by glucose-6-phosphate isomerase: pgi (M8445_00555).
Step 3: D-Fructose 6-phosphate => D-Fructose 1,6-bisphosphate. ATP + D-Fructose 6-phosphate <=> ADP + D-Fructose 1,6-bisphosphate (R00756, EC 2.7.1.11). Catalysed by 6-phosphofructokinase 1: pfkA (M8445_11885).
Step 4: D-Fructose 1,6-bisphosphate <=> Glycerone phosphate + D-Glyceraldehyde 3-phosphate (R01068, EC 4.1.2.13). Catalysed by fructose-bisphosphate aldolase, class II: fba (M8445_05920).
Step 5: Glycerone phosphate <=> D-Glyceraldehyde 3-phosphate. D-Glyceraldehyde 3-phosphate <=> Glycerone phosphate (R01015, EC 5.3.1.1). Catalysed by triosephosphate isomerase (TIM): tpiA (M8445_12890).
Step 6: D-Glyceraldehyde 3-phosphate <=> 3-Phospho-D-glyceroyl phosphate. D-Glyceraldehyde 3-phosphate + Orthophosphate + NAD+ <=> 3-Phospho-D-glyceroyl phosphate + NADH + H+ (R01061, EC 1.2.1.12). Catalysed by glyceraldehyde 3-phosphate dehydrogenase (phosphorylating): gap (M8445_12900).
Step 7: 3-Phospho-D-glyceroyl phosphate <=> 3-Phospho-D-glycerate. ATP + 3-Phospho-D-glycerate <=> ADP + 3-Phospho-D-glyceroyl phosphate (R01512, EC 2.7.2.3). Catalysed by phosphoglycerate kinase: M8445_12895.
Step 8: 3-Phospho-D-glycerate <=> 2-Phospho-D-glycerate. 2-Phospho-D-glycerate <=> 3-Phospho-D-glycerate (R01518, EC 5.4.2.11, 5.4.2.12). Catalysed by 2,3-bisphosphoglycerate-dependent phosphoglycerate mutase: M8445_04095, M8445_12205, M8445_14475; 2,3-bisphosphoglycerate-independent phosphoglycerate mutase: M8445_04145.
Step 9: 2-Phospho-D-glycerate <=> Phosphoenolpyruvate. 2-Phospho-D-glycerate <=> Phosphoenolpyruvate + H2O (R00658, EC 4.2.1.11). Catalysed by enolase 1/2/3: eno (M8445_05040).
Step 10: Phosphoenolpyruvate => Pyruvate. ATP + Pyruvate <=> ADP + Phosphoenolpyruvate (R00200, EC 2.7.1.40). Catalysed by pyruvate kinase: pyk (M8445_05045).

Citrate cycle (TCA cycle, Krebs cycle) (module M00009, complete in this genome):
Step 1: Acetyl-CoA + Oxaloacetate <=> Citrate. Citrate + CoA <=> Acetyl-CoA + H2O + Oxaloacetate (R00351, EC 2.3.3.1). Catalysed by citrate synthase: M8445_08850.
Step 2: Citrate => Isocitrate. Citrate <=> cis-Aconitate + H2O (R01325, EC 4.2.1.3). Catalysed by aconitate hydratase: acnA (M8445_01595). Then: Isocitrate <=> cis-Aconitate + H2O (R01900, EC 4.2.1.3). Catalysed by aconitate hydratase: acnA. Alternatively: Citrate <=> Isocitrate (R01324, EC 4.2.1.3). Catalysed by aconitate hydratase: acnA.
Step 3: Isocitrate => 2-Oxoglutarate. Isocitrate + NADP+ <=> Oxalosuccinate + NADPH + H+ (R01899, EC 1.1.1.42). Catalysed by isocitrate dehydrogenase: icd (M8445_12235). Then: Oxalosuccinate <=> 2-Oxoglutarate + CO2 (R00268, EC 1.1.1.42). Catalysed by isocitrate dehydrogenase: icd. Alternatively: Isocitrate + NADP+ <=> 2-Oxoglutarate + CO2 + NADPH + H+ (R00267, EC 1.1.1.42). Catalysed by isocitrate dehydrogenase: icd.
Step 4: 2-Oxoglutarate + Enzyme N6-(lipoyl)lysine => [Dihydrolipoyllysine-residue succinyltransferase] S-succinyldihydrolipoyllysine. 2-Oxoglutarate + Thiamin diphosphate <=> 3-Carboxy-1-hydroxypropyl-ThPP + CO2 (R00621, EC 1.2.4.2). Catalysed by 2-oxoglutarate dehydrogenase E1 component: M8445_07085. Then: 3-Carboxy-1-hydroxypropyl-ThPP + Enzyme N6-(lipoyl)lysine <=> [Dihydrolipoyllysine-residue succinyltransferase] S-succinyldihydrolipoyllysine + Thiamin diphosphate (R03316, EC 1.2.4.2). Catalysed by 2-oxoglutarate dehydrogenase E1 component: M8445_07085. Alternatively: 2-Oxoglutarate + Enzyme N6-(lipoyl)lysine <=> [Dihydrolipoyllysine-residue succinyltransferase] S-succinyldihydrolipoyllysine + CO2 (R01700, EC 1.2.4.2). Catalysed by 2-oxoglutarate dehydrogenase E1 component: M8445_07085.
Step 5: [Dihydrolipoyllysine-residue succinyltransferase] S-succinyldihydrolipoyllysine => Succinyl-CoA + Enzyme N6-(dihydrolipoyl)lysine. Succinyl-CoA + Enzyme N6-(dihydrolipoyl)lysine <=> CoA + [Dihydrolipoyllysine-residue succinyltransferase] S-succinyldihydrolipoyllysine (R02570, EC 2.3.1.61). Catalysed by 2-oxoglutarate dehydrogenase E2 component (dihydrolipoamide succinyltransferase): odhB (M8445_07080).
Step 6: Enzyme N6-(dihydrolipoyl)lysine => Enzyme N6-(lipoyl)lysine. Enzyme N6-(dihydrolipoyl)lysine + NAD+ <=> Enzyme N6-(lipoyl)lysine + NADH + H+ (R07618, EC 1.8.1.4). Catalysed by dihydrolipoyl dehydrogenase: lpdA (M8445_03325), lpdA (M8445_06000).
Step 7: Succinyl-CoA <=> Succinate. ATP + Succinate + CoA <=> ADP + Orthophosphate + Succinyl-CoA (R00405, EC 6.2.1.5). Catalysed by succinyl-CoA synthetase alpha subunit: sucD (M8445_13070); succinyl-CoA synthetase beta subunit: sucC (M8445_13075).
Step 8: Succinate <=> Fumarate. Quinone + Succinate <=> Hydroquinone + Fumarate (R02164, EC 1.3.5.1). Catalysed by succinate dehydrogenase flavoprotein subunit: sdhA (M8445_10655); succinate dehydrogenase iron-sulfur subunit: M8445_10650; succinate dehydrogenase cytochrome b subunit: sdhC (M8445_10665); succinate dehydrogenase membrane anchor subunit: M8445_10660.
Step 9: Fumarate <=> (S)-Malate. (S)-Malate <=> Fumarate + H2O (R01082, EC 4.2.1.2). Catalysed by fumarate hydratase, class II: fumC (M8445_04905).
Step 10: (S)-Malate <=> Oxaloacetate. (S)-Malate + NAD+ <=> Oxaloacetate + NADH + H+ (R00342, EC 1.1.1.37). Catalysed by malate dehydrogenase: M8445_02790.

Pentose phosphate pathway, oxidative phase, glucose-6P => ribulose-5P (module M00006, complete in this genome):
Step 1: beta-D-Glucose 6-phosphate => D-Glucono-1,5-lactone 6-phosphate. beta-D-Glucose 6-phosphate + NADP+ <=> D-Glucono-1,5-lactone 6-phosphate + NADPH + H+ (R02736, EC 1.1.1.363, 1.1.1.49). Catalysed by glucose-6-phosphate 1-dehydrogenase: zwf (M8445_10190). Alternatively: beta-D-Glucose 6-phosphate + NAD+ <=> D-Glucono-1,5-lactone 6-phosphate + NADH + H+ (R10907, EC 1.1.1.363). Catalysed by glucose-6-phosphate 1-dehydrogenase: zwf.
Step 2: D-Glucono-1,5-lactone 6-phosphate => 6-Phospho-D-gluconate. D-Glucono-1,5-lactone 6-phosphate + H2O <=> 6-Phospho-D-gluconate (R02035, EC 3.1.1.31). Catalysed by 6-phosphogluconolactonase: pgl (M8445_10180).
Step 3: 6-Phospho-D-gluconate => D-Ribulose 5-phosphate. 6-Phospho-D-gluconate + NADP+ <=> D-Ribulose 5-phosphate + CO2 + NADPH + H+ (R01528, EC 1.1.1.44). Catalysed by 6-phosphogluconate dehydrogenase: gnd (M8445_03745). Alternatively: 6-Phospho-D-gluconate + NAD+ <=> D-Ribulose 5-phosphate + CO2 + NADH + H+ (R10221, EC 1.1.1.343). Catalysed by 6-phosphogluconate dehydrogenase: gnd.

Glyoxylate cycle (module M00012, complete in this genome):
Step 1: Acetyl-CoA + Oxaloacetate <=> Citrate. Reaction R00351 (M8445_08850), as in step 1 of module M00009.
Step 2: Citrate => cis-Aconitate. Reaction R01325 (acnA), as in step 2 of module M00009.
Step 3: cis-Aconitate => Isocitrate. Reaction R01900 (acnA), as in step 2 of module M00009.
Step 4: Isocitrate => Glyoxylate. Isocitrate <=> Succinate + Glyoxylate (R00479, EC 4.1.3.1). Catalysed by isocitrate/methylisocitrate lyase: aceA (M8445_13945).
Step 5: Acetyl-CoA + Glyoxylate <=> (S)-Malate. (S)-Malate + CoA <=> Acetyl-CoA + H2O + Glyoxylate (R00472, EC 2.3.3.9). Catalysed by malate synthase: M8445_15945, aceB (M8445_15955).
Step 6: (S)-Malate <=> Oxaloacetate. Reaction R00342 (M8445_02790), as in step 10 of module M00009.

Glycine cleavage system (module M00621, complete in this genome):
Step 1: Glycine + Lipoylprotein <=> [Protein]-S8-aminomethyldihydrolipoyllysine + CO2 (R03425, EC 1.4.4.2). Catalysed by glycine cleavage system P protein (glycine dehydrogenase): gcvP (M8445_08065).
Step 2: [Protein]-S8-aminomethyldihydrolipoyllysine + Tetrahydrofolate <=> Dihydrolipoylprotein + 5,10-Methylenetetrahydrofolate + Ammonia (R04125, EC 2.1.2.10). Catalysed by glycine cleavage system T protein (aminomethyltransferase): gcvT (M8445_08075).
Step 3: Dihydrolipoylprotein => Lipoylprotein. Dihydrolipoylprotein + NAD+ <=> Lipoylprotein + NADH + H+ (R03815, EC 1.8.1.4). Catalysed by dihydrolipoyl dehydrogenase: lpdA.
Step 4: From the substrate of step 2: Glycine + Tetrahydrofolate => Ammonia + 5,10-Methylenetetrahydrofolate. Glycine + Tetrahydrofolate + NAD+ <=> 5,10-Methylenetetrahydrofolate + Ammonia + CO2 + NADH + H+ (R01221, EC 1.4.1.27). Catalysed by glycine cleavage system P protein (glycine dehydrogenase): gcvP; dihydrolipoyl dehydrogenase: lpdA; glycine cleavage system T protein (aminomethyltransferase): gcvT; glycine cleavage system H protein: gcvH (M8445_08070).

Phosphate acetyltransferase-acetate kinase pathway, acetyl-CoA => acetate (module M00579, complete in this genome):
Step 1: Acetyl-CoA <=> Acetyl phosphate. Acetyl-CoA + Orthophosphate <=> CoA + Acetyl phosphate (R00230, EC 2.3.1.8). Catalysed by phosphate acetyltransferase: pta (M8445_04495).
Step 2: Acetyl phosphate <=> Acetate. ATP + Acetate <=> ADP + Acetyl phosphate (R00315, EC 2.7.2.1). Catalysed by acetate kinase: M8445_04490.

Pentose phosphate pathway (Pentose phosphate cycle) (module M00004, partly present):
Step 1: beta-D-Glucose 6-phosphate => D-Glucono-1,5-lactone 6-phosphate. Reaction R02736 (zwf), as in step 1 of module M00006. Alternatively: Reaction R10907 (zwf), as in step 1 of module M00006.
Step 2: D-Glucono-1,5-lactone 6-phosphate => 6-Phospho-D-gluconate. Reaction R02035 (pgl), as in step 2 of module M00006.
Step 3: 6-Phospho-D-gluconate => D-Ribulose 5-phosphate. Reaction R01528 (gnd), as in step 3 of module M00006. Alternatively: Reaction R10221 (gnd), as in step 3 of module M00006.
Step 4: D-Ribulose 5-phosphate <=> D-Xylulose 5-phosphate (R01529, EC 5.1.3.1). Catalysed by ribulose-phosphate 3-epimerase: rpe (M8445_00295).
Step 5: From the product of step 3: D-Ribulose 5-phosphate <=> D-Ribose 5-phosphate. D-Ribose 5-phosphate <=> D-Ribulose 5-phosphate (R01056, EC 5.3.1.6). Catalysed by ribose 5-phosphate isomerase A: rpiA (M8445_13570).
Step 6: D-Ribose 5-phosphate + D-Xylulose 5-phosphate <=> Sedoheptulose 7-phosphate + D-Glyceraldehyde 3-phosphate. Sedoheptulose 7-phosphate + D-Glyceraldehyde 3-phosphate <=> D-Ribose 5-phosphate + D-Xylulose 5-phosphate (R01641, EC 2.2.1.1). Catalysed by transketolase: tkt (M8445_04445).
Step 7: Sedoheptulose 7-phosphate + D-Glyceraldehyde 3-phosphate <=> D-Erythrose 4-phosphate + D-Fructose 6-phosphate. Reaction R08575. No gene is listed for this step.
Step 8: D-Erythrose 4-phosphate + D-Xylulose 5-phosphate <=> D-Fructose 6-phosphate + D-Glyceraldehyde 3-phosphate. D-Fructose 6-phosphate + D-Glyceraldehyde 3-phosphate <=> D-Erythrose 4-phosphate + D-Xylulose 5-phosphate (R01067, EC 2.2.1.1). Catalysed by transketolase: tkt.
Step 9: D-Fructose 6-phosphate <=> alpha-D-Glucose 6-phosphate. Reaction R13199 (pgi), as in step 2 of module M00001.
Step 10: alpha-D-Glucose 6-phosphate <=> beta-D-Glucose 6-phosphate (R02739, EC 5.3.1.9). Catalysed by glucose-6-phosphate isomerase: pgi.

Reductive pentose phosphate cycle (Calvin cycle) (module M00165, partly present):
Step 1: CO2 + D-Ribulose 1,5-bisphosphate => 3-Phospho-D-glycerate. Reaction R00024. No gene is listed for this step.
Step 2: 3-Phospho-D-glycerate <=> 3-Phospho-D-glyceroyl phosphate. Reaction R01512 (M8445_12895), as in step 7 of module M00001.
Step 3: 3-Phospho-D-glyceroyl phosphate <=> D-Glyceraldehyde 3-phosphate. Reaction R01061 (gap), as in step 6 of module M00001.
Step 4: D-Glyceraldehyde 3-phosphate <=> Glycerone phosphate. Reaction R01015 (tpiA), as in step 5 of module M00001.
Step 5: D-Glyceraldehyde 3-phosphate + Glycerone phosphate <=> D-Fructose 1,6-bisphosphate. Reaction R01068 (fba), as in step 4 of module M00001.
Step 6: D-Fructose 1,6-bisphosphate => D-Fructose 6-phosphate. D-Fructose 1,6-bisphosphate + H2O <=> D-Fructose 6-phosphate + Orthophosphate (R00762, EC 3.1.3.11). Catalysed by fructose-1,6-bisphosphatase II: glpX (M8445_08475).
Step 7: D-Fructose 6-phosphate + D-Glyceraldehyde 3-phosphate <=> D-Erythrose 4-phosphate + D-Xylulose 5-phosphate. Reaction R01067 (tkt), as in step 8 of module M00004.
Step 8: D-Erythrose 4-phosphate + Glycerone phosphate => Sedoheptulose 1,7-bisphosphate. Sedoheptulose 1,7-bisphosphate <=> Glycerone phosphate + D-Erythrose 4-phosphate (R01829, EC 4.1.2.13). Catalysed by fructose-bisphosphate aldolase, class II: fba.
Step 9: From the product of step 7: D-Erythrose 4-phosphate + D-Fructose 6-phosphate <=> Sedoheptulose 7-phosphate + D-Glyceraldehyde 3-phosphate. Reaction R08575. No gene is listed for this step.
Step 10: From the product of step 8: Sedoheptulose 1,7-bisphosphate => Sedoheptulose 7-phosphate. Reaction R01845. No gene is listed for this step.
Step 11: Sedoheptulose 7-phosphate + D-Glyceraldehyde 3-phosphate <=> D-Ribose 5-phosphate + D-Xylulose 5-phosphate. Reaction R01641 (tkt), as in step 6 of module M00004.
Step 12: D-Ribose 5-phosphate <=> D-Ribulose 5-phosphate. Reaction R01056 (rpiA), as in step 5 of module M00004.
Step 13: From the product of step 11: D-Xylulose 5-phosphate <=> D-Ribulose 5-phosphate. Reaction R01529 (rpe), as in step 4 of module M00004.
Step 14: D-Ribulose 5-phosphate => D-Ribulose 1,5-bisphosphate. Reaction R01523. No gene is listed for this step.

Photorespiration (module M00532, partly present):
Step 1: D-Ribulose 1,5-bisphosphate => 2-Phosphoglycolate + 3-Phospho-D-glycerate. Reaction R03140. No gene is listed for this step.
Step 2: 2-Phosphoglycolate => Glycolate. Reaction R01334. No gene is listed for this step.
Step 3: Glycolate + Oxygen => Glyoxylate + Hydrogen peroxide. Reaction R00475. No gene is listed for this step.
Step 4: Hydrogen peroxide => Oxygen. 2 Hydrogen peroxide <=> Oxygen + 2 H2O (R00009, EC 1.11.1.6). Catalysed by catalase: M8445_09320.
Step 5: From the product of step 3: Glyoxylate + L-Glutamate => 2-Oxoglutarate + Glycine. Glycine + 2-Oxoglutarate <=> Glyoxylate + L-Glutamate (R00372, EC 2.6.1.44). Catalysed by alanine-glyoxylate transaminase / serine-glyoxylate transaminase / serine-pyruvate transaminase: M8445_12970.
- Alternative to step 5: Glyoxylate => Glycine. L-Alanine + Glyoxylate <=> Pyruvate + Glycine (R00369, EC 2.6.1.44). Catalysed by alanine-glyoxylate transaminase / serine-glyoxylate transaminase / serine-pyruvate transaminase: M8445_12970.
Step 6: Glycine => L-Serine. 5,10-Methylenetetrahydrofolate + Glycine + H2O <=> Tetrahydrofolate + L-Serine (R00945, EC 2.1.2.1). Catalysed by glycine hydroxymethyltransferase: M8445_06680.
Step 7: L-Serine + Glyoxylate <=> Hydroxypyruvate + Glycine (R00588, EC 2.6.1.45). Catalysed by alanine-glyoxylate transaminase / serine-glyoxylate transaminase / serine-pyruvate transaminase: M8445_12970.
Step 8: Hydroxypyruvate => D-Glycerate. Reaction R01388 or R01392. No gene is listed for this step.
Step 9: D-Glycerate => 3-Phospho-D-glycerate. Reaction R01514. No gene is listed for this step.
Step 10: From the product of step 7: Glycine => Ammonia. Reaction R01221 (gcvP, lpdA, gcvT, gcvH), as in step 4 of module M00621.

C4-dicarboxylic acid cycle, phosphoenolpyruvate carboxykinase type (module M00170, partly present):
Step 1: Phosphoenolpyruvate => Oxaloacetate. Orthophosphate + Oxaloacetate <=> H2O + Phosphoenolpyruvate + CO2 (R00345, EC 4.1.1.31). Catalysed by phosphoenolpyruvate carboxylase: M8445_09265.
Step 2: Oxaloacetate <=> L-Aspartate. Reaction R00355. No gene is listed for this step.
Step 3: L-Aspartate <=> Oxaloacetate. Reaction R00355. No gene is listed for this step.
Step 4: Oxaloacetate => Phosphoenolpyruvate. ATP + Oxaloacetate <=> ADP + Phosphoenolpyruvate + CO2 (R00341, EC 4.1.1.49). Catalysed by phosphoenolpyruvate carboxykinase (ATP): pckA (M8445_12030).

Propanoyl-CoA metabolism, propanoyl-CoA => succinyl-CoA (module M00741, partly present):
Step 1: Propanoyl-CoA => (S)-Methylmalonyl-CoA. Reaction R01859. No gene is listed for this step.
Step 2: (S)-Methylmalonyl-CoA => (R)-Methylmalonyl-CoA. (R)-Methylmalonyl-CoA <=> (S)-Methylmalonyl-CoA (R02765, EC 5.1.99.1). Catalysed by methylmalonyl-CoA/ethylmalonyl-CoA epimerase: mce (M8445_11115).
Step 3: (R)-Methylmalonyl-CoA <=> Succinyl-CoA (R00833, EC 5.4.99.2). Catalysed by methylmalonyl-CoA mutase: scpA (M8445_00305); methylmalonyl-CoA mutase, N-terminal domain: M8445_12795; methylmalonyl-CoA mutase, C-terminal domain: M8445_01125.

Further reactions:
- Acetyl-CoA => Malonyl-CoA. ATP + Acetyl-CoA + HCO3- <=> ADP + Orthophosphate + Malonyl-CoA (R00742, EC 6.4.1.2). Catalysed by acetyl-CoA carboxylase, biotin carboxylase subunit: accC (M8445_07775); acetyl-CoA carboxylase carboxyl transferase subunit alpha: M8445_03105; acetyl-CoA carboxylase carboxyl transferase subunit beta: accD (M8445_03110); acetyl-CoA carboxylase biotin carboxyl carrier protein: accB (M8445_07780).
- Crotonoyl-CoA <=> (S)-3-Hydroxybutanoyl-CoA. (S)-3-Hydroxybutanoyl-CoA <=> Crotonoyl-CoA + H2O (R03026, EC 4.2.1.150). Catalysed by short-chain-enoyl-CoA hydratase: M8445_01405.
- (S)-3-Hydroxybutanoyl-CoA <=> Acetoacetyl-CoA. (S)-3-Hydroxybutanoyl-CoA + NAD+ <=> Acetoacetyl-CoA + NADH + H+ (R01975, EC 1.1.1.35). Catalysed by 3-hydroxyacyl-CoA dehydrogenase: M8445_00635, M8445_11320.
- Acetoacetyl-CoA <=> Acetyl-CoA. 2 Acetyl-CoA <=> CoA + Acetoacetyl-CoA (R00238, EC 2.3.1.9). Catalysed by acetyl-CoA C-acetyltransferase: M8445_08650, M8445_10995, M8445_11330.
- Pyruvate => Phosphoenolpyruvate. ATP + Pyruvate + H2O <=> AMP + Phosphoenolpyruvate + Orthophosphate (R00199, EC 2.7.9.2). Catalysed by pyruvate, water dikinase: ppsA (M8445_00570).
- (2S)-Ethylmalonyl-CoA <=> (2R)-Ethylmalonyl-CoA (R09979, EC 5.1.99.1). Catalysed by methylmalonyl-CoA/ethylmalonyl-CoA epimerase: mce.
- (S)-Malate <=> Pyruvate. (S)-Malate + NAD+ <=> Pyruvate + CO2 + NADH + H+ (R00214, EC 1.1.1.38). Catalysed by malate dehydrogenase (oxaloacetate-decarboxylating): M8445_03800, M8445_15925.
- Acetate => Acetyl-CoA. ATP + Acetate + CoA <=> AMP + Diphosphate + Acetyl-CoA (R00235, EC 6.2.1.1). Catalysed by acetyl-CoA synthetase: M8445_02420, M8445_04520, acs (M8445_07770).
- 10-Formyltetrahydrofolate => 5,10-Methenyltetrahydrofolate. 5,10-Methenyltetrahydrofolate + H2O <=> 10-Formyltetrahydrofolate + H+ (R01655, EC 3.5.4.9). Catalysed by methylenetetrahydrofolate dehydrogenase (NADP+) / methenyltetrahydrofolate cyclohydrolase: M8445_13320, M8445_14880.
- 5,10-Methenyltetrahydrofolate => 5,10-Methylenetetrahydrofolate. 5,10-Methylenetetrahydrofolate + NADP+ <=> 5,10-Methenyltetrahydrofolate + NADPH (R01220, EC 1.5.1.5). Catalysed by methylenetetrahydrofolate dehydrogenase (NADP+) / methenyltetrahydrofolate cyclohydrolase: M8445_13320, M8445_14880.
- 3-Oxopropanoate => Acetyl-CoA. 3-Oxopropanoate + CoA + NAD+ <=> Acetyl-CoA + CO2 + NADH + H+ (R00705, EC 1.2.1.18, 1.2.1.27). Catalysed by malonate-semialdehyde dehydrogenase (acetylating) / methylmalonate-semialdehyde dehydrogenase: M8445_15415.
- 3-Oxopropanoate => Acetyl-CoA. 3-Oxopropanoate + CoA + NADP+ <=> Acetyl-CoA + CO2 + NADPH + H+ (R00706, EC 1.2.1.18). Catalysed by malonate-semialdehyde dehydrogenase (acetylating) / methylmalonate-semialdehyde dehydrogenase: M8445_15415.
- 3-Phospho-D-glycerate => 3-Phosphonooxypyruvate. 3-Phospho-D-glycerate + NAD+ <=> 3-Phosphonooxypyruvate + NADH + H+ (R01513, EC 1.1.1.95). Catalysed by D-3-phosphoglycerate dehydrogenase / 2-oxoglutarate reductase: serA (M8445_11965).
- O-Acetyl-L-serine + Hydrogen sulfide => L-Cysteine. O-Acetyl-L-serine + Hydrogen sulfide <=> L-Cysteine + Acetate (R00897, EC 2.5.1.47). Catalysed by cysteine synthase: cysK (M8445_00370).
- D-Ribose 5-phosphate <=> 5-Phospho-alpha-D-ribose 1-diphosphate. ATP + D-Ribose 5-phosphate <=> AMP + 5-Phospho-alpha-D-ribose 1-diphosphate (R01049, EC 2.7.6.1). Catalysed by ribose-phosphate pyrophosphokinase: M8445_08600.
- 2-Oxoglutarate <=> L-Glutamate. L-Glutamate + NADP+ + H2O <=> 2-Oxoglutarate + Ammonia + NADPH + H+ (R00248, EC 1.4.1.3). Catalysed by glutamate dehydrogenase (NAD(P)+): M8445_02915, M8445_02920.
- (Z)-But-2-ene-1,2,3-tricarboxylate <=> (2S,3R)-3-Hydroxybutane-1,2,3-tricarboxylate. (2S,3R)-3-Hydroxybutane-1,2,3-tricarboxylate <=> (Z)-But-2-ene-1,2,3-tricarboxylate + H2O (R04425, EC 4.2.1.99). Catalysed by aconitate hydratase A / 2-methylisocitrate dehydratase: acnA.
- Pyruvate => Acetyl-CoA. Pyruvate + CoA + NAD+ <=> Acetyl-CoA + CO2 + NADH + H+ (R00209, EC 1.2.1.104). Catalysed by pyruvate dehydrogenase E1 component subunit alpha: pdhA (M8445_01270); pyruvate dehydrogenase E1 component subunit beta: M8445_01275; pyruvate dehydrogenase E1 component: aceE (M8445_07610); dihydrolipoyl dehydrogenase: lpdA; pyruvate dehydrogenase E2 component (dihydrolipoyllysine-residue acetyltransferase): aceF (M8445_07615).
- (S)-3-Hydroxybutanoyl-CoA <=> Acetoacetyl-CoA. (S)-3-Hydroxybutanoyl-CoA + NADP+ <=> Acetoacetyl-CoA + NADPH + H+ (R01976, EC 1.1.1.157). Catalysed by 3-hydroxybutyryl-CoA dehydrogenase: M8445_11010.
- 2-Oxoglutarate => Succinyl-CoA. 2-Oxoglutarate + CoA + NAD+ <=> Succinyl-CoA + CO2 + NADH + H+ (R08549, EC 1.2.1.105). Catalysed by 2-oxoglutarate dehydrogenase E1 component: M8445_07085; dihydrolipoyl dehydrogenase: lpdA; 2-oxoglutarate dehydrogenase E2 component (dihydrolipoamide succinyltransferase): odhB.
- alpha-D-Glucose 6-phosphate <=> beta-D-Fructose 6-phosphate (R02740, EC 5.3.1.9). Catalysed by glucose-6-phosphate isomerase: pgi.
- L-Serine => Ammonia + Pyruvate. L-Serine <=> Pyruvate + Ammonia (R00220, EC 4.3.1.17, 4.3.1.19). Catalysed by L-serine dehydratase: sdaAA (M8445_14470), sdaAB (M8445_14525); threonine dehydratase: ilvA (M8445_06455).
- Formate => CO2. Formate + NAD+ <=> H+ + CO2 + NADH (R00519, EC 1.17.1.9). Catalysed by formate dehydrogenase major subunit: fdhF (M8445_14015).
- D-Gluconic acid => 6-Phospho-D-gluconate. ATP + D-Gluconic acid <=> ADP + 6-Phospho-D-gluconate (R01737, EC 2.7.1.12). Catalysed by gluconokinase: M8445_12880.

Modules complete in this genome:
- Citrate cycle, first carbon oxidation, oxaloacetate => 2-oxoglutarate (M00010)
- Citrate cycle, second carbon oxidation, 2-oxoglutarate => oxaloacetate (M00011)
- Glyoxylate cycle (M00012)
- Glycolysis, core module involving three-carbon compounds (M00002)
- PRPP biosynthesis, ribose-5P => PRPP (M00005)
- Pentose phosphate pathway, oxidative phase, glucose-6P => ribulose-5P (M00006)
- Glycolysis (Embden-Meyerhof pathway), glucose => pyruvate (M00001)
- Citrate cycle (TCA cycle, Krebs cycle) (M00009)
- Glycine cleavage system (M00621)
- Phosphate acetyltransferase-acetate kinase pathway, acetyl-CoA => acetate (M00579)
- CAM (Crassulacean acid metabolism), dark (M00168)
- Pyruvate oxidation, pyruvate => acetyl-CoA (M00307)
